AGORA2 Streptococcus agalactiae FSL S3 014: Butanoate metabolism
Organism: Streptococcus agalactiae FSL S3 014
5 reactions and 10 genes.

1. acetolactate decarboxylase, EC 4.1.1.5
   (S)-2-Acetolactate + H+ -> (R)-Acetoin + CO2  (cytosol)
   Genes: SAG0039_RS118485 or WP_000005475.1

2. acetoin dehydrogenase complex, EC 2.3.1.190
   (R)-Acetoin + CoA + NAD+ <-> Acetaldehyde + Acetyl-CoA + H+ + NADH  (cytosol)
   Genes: SAG0039_RS114035 and SAG0039_RS114040 and SAG0039_RS114045 and SAG0039_RS114050

3. R R butanediol dehydrogenase, EC 1.1.1.4
   R R 2 3 Butanediol + NAD+ <-> (R)-Acetoin + H+ + NADH  (cytosol)
   Genes: SAG0039_RS118955

4. acetoacetyl-CoA reductase reversible
   Acetoacetyl-CoA + H+ + NADPH -> (S)-3-hydroxybutanoyl-CoA(4-) + NADP+  (cytosol)
   Genes: (WP_000153116.1 or SAG0039_RS115205) or (SAG0039_RS115205 or WP_000153116.1)

5. succinate-semialdehyde dehydrogenase (NAD), reversible, EC 1.2.1.16, 1.2.1.24
   H2O + NAD+ + Succinic semialdehyde <-> 2 H+ + NADH + Succinate  (cytosol)
   Genes: SAG0039_RS121500